One subsystem of AGORA2 Helicobacter pylori B38, a genome-scale metabolic model of Helicobacter pylori B38, version 2.01: 15 reactions and 15 genes.
Reactions are grouped by the subsystem they have in other AGORA2 strains.

1. aconitase (half-reaction A, Citrate hydro-lyase), EC 4.2.1.3
   Citrate ⇌ cis-Aconitate + H2O  (cytoplasm)
   Genes: HELPY_RS02840

2. aconitase (half-reaction B, Isocitrate hydro-lyase), EC 4.2.1.3
   cis-Aconitate + H2O ⇌ Isocitrate  (cytoplasm)
   Genes: HELPY_RS02840

3. Isocitrate Dehydrogenase (NADP), EC 1.1.1.42
   Isocitrate + NADP+ → 2-Oxoglutarate + CO2 + NADPH  (cytoplasm)
   Genes: 592205.3.26_7.peg

4. 2-oxoglutarate synthase (rev), EC 1.2.7.3
   CO2 + Reduced ferredoxin + Succinyl-CoA ⇌ 2-Oxoglutarate + CoA + Oxidized ferredoxin + H+  (cytoplasm)
   Genes: 592205.3.784_17.peg or 592205.3.786_14.peg

5. Oxaloacetate synthase, reversible, EC 2.3.3.1, 2.3.3.3, 4.1.3.7
   Citrate + CoA + H+ ⇌ Acetyl-CoA + H2O + Oxaloacetate  (cytoplasm)
   Genes: 592205.3.25.peg

6. (S)-Malate:FAD oxidoreductase, EC 1.1.5.4
   FAD + L-malate ⇌ FADH2 + Oxaloacetate  (cytoplasm)
   Genes: HELPY_RS00445 or WP_000061414.1

7. ITP oxaloacetate carboxy lyase adding ITP phosphoenolpyruvate forming, irreversible
   ITP(3-) + Oxaloacetate → CO2 + IDP(3-) + Phosphoenolpyruvate  (cytoplasm)
   Genes: HELPY_RS02510

8. succinate dehyrdogenase, EC 1.3.99.1
   FADH2 + Ubiquinone-8 ⇌ FAD + Ubiquinol-8  (cytoplasm)
   Genes: HELPY_RS00965 and HELPY_RS00960

9. fumarate reductase, EC 1.3.99.1
   Fumarate + Menaquinol 8 → Menaquinone 8 + Succinate  (cytoplasm)
   Genes: 592205.3.192_22.peg or 592205.3.193_25.peg

10. Malate dehydrogenase (menaquinone 8 as acceptor), EC 1.1.5.4
   L-malate + Menaquinone 8 → Menaquinol 8 + Oxaloacetate  (cytoplasm)
   Genes: 592205.3.86_40.peg

11. succinate dehydrogenase, EC 1.3.5.2
   FAD + Succinate ⇌ FADH2 + Fumarate  (cytoplasm)
   Genes: (HELPY_RS00965 and HELPY_RS00960 and unknown gene) or WP_000706009.1

12. fumarate reductase, EC 1.3.99.1
   2-Demethylmenaquinol 8 + Fumarate → 2-Demethylmenaquinone 8 + Succinate  (cytoplasm)
   Genes: 592205.3.192_22.peg or 592205.3.193_25.peg

13. fumarate reductase, EC 1.3.99.1
   Fumarate + Ubiquinol-8 → Ubiquinone-8 + Succinate  (cytoplasm)

14. Fumarase, EC 4.2.1.2
   Fumarate + H2O ⇌ L-malate  (cytoplasm)
   Genes: 592205.3.1293_36.peg

15. Malate dehydrogenase (ubiquinone 8 as acceptor), EC 1.1.5.4
   L-malate + Ubiquinone-8 → Oxaloacetate + Ubiquinol-8  (cytoplasm)
   Genes: 592205.3.86_40.peg

Genes: HELPY_RS02840, 592205.3.192_22.peg, 592205.3.193_25.peg, 592205.3.1293_36.peg, 592205.3.26_7.peg, HELPY_RS00445, WP_000061414.1, 592205.3.86_40.peg, HELPY_RS02510, 592205.3.25.peg, 592205.3.784_17.peg, 592205.3.786_14.peg, HELPY_RS00965, HELPY_RS00960, WP_000706009.1

Subsystem: Citric acid cycle